AGORA2 Escherichia coli PA5: ROS detoxification
Organism: Escherichia coli PA5
3 reactions and 8 genes.

1. Superoxide Dismutase, EC 1.15.1.1
   2 H+ + 2 superoxide -> Hydrogen peroxide + O2  (cytosol)
   Genes: ECPA5_RS02530 or ECPA5_RS14380 or (ECPA5_RS19470 or ECPA5_RS14425)

2. hydrogen peroxide reductase (thioredoxin), EC 1.11.1.7
   Hydrogen peroxide + Reduced thioredoxin -> 2 H2O + Oxidized thioredoxin  (cytosol)
   Genes: ECPA5_RS03150

3. Hydrogen-Peroxide:Hydrogen-Peroxide Oxidoreductase Ec:1.11.1.6
   2 Hydrogen peroxide -> 2 H2O + O2  (cytosol)
   Genes: ECPA5_RS14010 or ECPA5_RS02330 or ECPA5_RS19075